21025 (SBRG/Pseudomonas_putida_GEMs): Cell Envelope Biosynthesis, LPS Biosynthesis
Organism: an organism or community that the file does not name
14 reactions and 6 genes.
The model file names no subsystems; reactions are grouped by the subsystem or pathway that their identifiers have in BiGG, VMH, KEGG or MetaCyc, so a group may be only a fragment of its pathway.

- Heptosyl heptosyl kdo2 lipidA from pseudomonas + UDPgalactose -> Galactosyl heptosyl heptosyl kdo2 lipidA + H+ + UDP in the cytosol. galactosyltransferase LPS core synthesis galactosyl 1 3Hep1 heptosyl 1 3 heptosyl 1 5 kdo2 lipidA, encoded by PP_0343.
- Galactosyl heptosyl heptosyl kdo2 lipidA + UDPglucose -> Glucosyl 1 4 galactosyl 1 3 heptosyl 1 3 heptosyl 1 5 kdo2 lipidA + H+ + UDP in the cytosol. glucosyltransferase LPS core synthesis glycosyl 1 4 galactosyl 1 3Hep1 heptosyl 1 3 heptosyl 1 5 kdo2 lipidA, encoded by PP_4943.
- ATP + Heptosyl heptosyl kdo2 lipidA from pseudomonas -> ADP + H+ + Heptosyl 1 3 phospho 4 heptosyl 1 5 kdo2 lipidA in the cytosol. LPS heptose kinase I P putida LPS core synthesis, encoded by PP_0344.
- ATP + Heptosyl 1 3 phospho 4 heptosyl 1 5 kdo2 lipidA -> ADP + H+ + Heptosyl 1 3 biphospho 2 4 heptosyl 1 5 kdo2 lipidA in the cytosol. LPS heptose kinase II Pputida LPS core synthesis, encoded by PP_0346.
- Heptosyl 1 3 biphospho 2 4 heptosyl 1 5 kdo2 lipidA + Phosphatidylethanolamine (dihexadec-9enoyl, n-C16:1) -> 1,2-Diacyl-sn-glycerol (dihexadec-9-enoyl, n-C16:1) + Heptosyl 1 3 ethanolaminephosphate 2 phospho 4 heptosyl 1 5 kdo2 lipidA in the cytosol. phosphoethanolamine transferase c C161, no gene assigned.
- ATP + Heptosyl 1 3 ethanolaminephosphate 2 phospho 4 heptosyl 1 5 kdo2 lipidA -> ADP + H+ + Phospho 6 heptosyl 1 3 ethanolaminephosphate 2 phospho 4 heptosyl 1 5 kdo2 lipidA in the cytosol. LPS heptose kinase III Pputida LPS core synthesis, encoded by PP_0346.
- Carbamoyl phosphate + Phospho 6 heptosyl 1 3 ethanolaminephosphate 2 phospho 4 heptosyl 1 5 kdo2 lipidA -> H+ + Carbamyl 7 phospho 6 heptosyl 1 3 ethanolaminephosphate 2 phospho 4 heptosyl 1 5 kdo2 lipidA + Phosphate in the cytosol. LPS heptose carbamoyltransferase LPS core P putida synthesis, encoded by PP_4944.
- Carbamyl 7 phospho 6 heptosyl 1 3 ethanolaminephosphate 2 phospho 4 heptosyl 1 5 kdo2 lipidA + UDPgalactose -> Galactosyl 1 3 LPS inner core kt + H+ + UDP in the cytosol. galactosyltransferase LPS core synthesis galactosyl 1 3Hep1 heptosyl 1 3 heptosyl 1 5 kdo2 lipidA, encoded by PP_0343.
- Galactosyl 1 3 LPS inner core kt + UDPglucose -> Glucosyl 1 4 galactosyl 1 3 LPS iner core kt + H+ + UDP in the cytosol. glucosyltransferase LPS core synthesis glycosyl 1 4 galactosyl 1 3Hep1 heptosyl 1 3 heptosyl 1 5 kdo2 lipidA, encoded by PP_4943.
- L-Alanyl-tRNA(Ala) + Glucosyl 1 4 galactosyl 1 3 LPS iner core kt -> Glucosyl 1 4 alanyl 2 galactosyl 1 3Hep1 heptosyl 1 3 heptosyl 1 5 kdo2 lipidA + TRNA(Ala) in the cytosol. LPS alanyltransferase LPS core Pputida synthesis, no gene assigned.
- Glucosyl 1 4 alanyl 2 galactosyl 1 3Hep1 heptosyl 1 3 heptosyl 1 5 kdo2 lipidA + UDPglucose -> Glucosyl 1 3 glucosyl 1 4 alanyl 2 galactosyl 1 3Hep1 heptosyl 1 3 heptosyl 1 5 kdo2 lipidA + H+ + UDP in the cytosol. glycosyltransferase III LPS core synthesis glucosyl 1 3 glucosyl 1 4 alanyl 2 galactosyl 1 3Hep1 heptosyl 1 3 heptosyl 1 5 kdo2 lipidA, no gene assigned.
- Glucosyl 1 3 glucosyl 1 4 alanyl 2 galactosyl 1 3Hep1 heptosyl 1 3 heptosyl 1 5 kdo2 lipidA + UDPglucose -> H+ + Lipopolysaccharide core Pputida + UDP in the cytosol. glycosyltransferase IV LPS core synthesis glucosyl 1 6 glucosyl 1 3 glucosyl 1 4 alanyl 2 galactosyl 1 3Hep1 heptosyl 1 3 heptosyl 1 5 kdo2 lipidA, no gene assigned.
- ATP [cytosol] + H2O [cytosol] + Lipopolysaccharide core Pputida [cytosol] -> ADP [cytosol] + H+ [cytosol] + Lipopolysaccharide core Pputida [compartment p] + Phosphate [cytosol]. core oligosaccharide lipid A transport via ABC system periplasm, encoded by PP_4935.
- Heptosyl 1 3 biphospho 2 4 heptosyl 1 5 kdo2 lipidA + Phosphatidylethanolamine (dioctadec-11-enoyl, n-C18:1) -> 1,2-Diacyl-sn-glycerol (dioctadec-11-enoyl, n-C18:1) + Heptosyl 1 3 ethanolaminephosphate 2 phospho 4 heptosyl 1 5 kdo2 lipidA in the cytosol. phosphoethanolamine transferase c C181, no gene assigned.

Genes: PP_4935, PP_0343, PP_4943, PP_4944, PP_0344, PP_0346